Butanoate metabolism - Pseudonocardia sp. EC080610-09
KEGG pathway pseq00650
Organism: Pseudonocardia sp. EC080610-09 (Prokaryotes > Bacteria > Actinomycetota > Pseudonocardia)
Genes are placed on KEGG's reference pathway by orthology. The organism may not use every step.
Class: Metabolism > Carbohydrate metabolism

GABA (gamma-Aminobutyrate) shunt (module M00027, partly present):
1) L-Glutamate => 4-Aminobutanoate. Reaction R00261. No gene is listed for this step.
2) 4-Aminobutanoate <=> Succinate semialdehyde. 4-Aminobutanoate + 2-Oxoglutarate <=> Succinate semialdehyde + L-Glutamate (R01648, EC 2.6.1.19). Catalysed by 4-aminobutyrate aminotransferase: AD006_01010.
3) Succinate semialdehyde => Succinate. Succinate semialdehyde + NAD+ + H2O <=> Succinate + NADH + H+ (R00713, EC 1.2.1.16). Catalysed by succinate-semialdehyde dehydrogenase / glutarate-semialdehyde dehydrogenase: AD006_25095, AD006_17735, AD006_18495. Alternatively: Succinate semialdehyde + NADP+ + H2O <=> Succinate + NADPH + H+ (R00714, EC 1.2.1.16, 1.2.1.79). Catalysed by succinate-semialdehyde dehydrogenase / glutarate-semialdehyde dehydrogenase: AD006_25095, AD006_17735, AD006_18495.

Ketone body biosynthesis, acetyl-CoA => acetoacetate/3-hydroxybutyrate/acetone (module M00088, partly present):
1) Acetyl-CoA <=> Acetoacetyl-CoA. 2 Acetyl-CoA <=> CoA + Acetoacetyl-CoA (R00238, EC 2.3.1.9). Catalysed by acetyl-CoA C-acetyltransferase: AD006_01645, AD006_11105, AD006_06850, AD006_02570, AD006_07070, AD006_31840, AD006_31865, AD006_04925, AD006_31950, AD006_32025.
2) Acetoacetyl-CoA + Acetyl-CoA => (S)-3-Hydroxy-3-methylglutaryl-CoA. Reaction R01978. No gene is listed for this step.
3) (S)-3-Hydroxy-3-methylglutaryl-CoA => Acetoacetate + Acetyl-CoA. (S)-3-Hydroxy-3-methylglutaryl-CoA <=> Acetyl-CoA + Acetoacetate (R01360, EC 4.1.3.4). Catalysed by hydroxymethylglutaryl-CoA lyase: AD006_15610, AD006_30740, AD006_26810, AD006_32175, AD006_10165, AD006_28315.
4) Acetoacetate <=> (R)-3-Hydroxybutanoate. (R)-3-Hydroxybutanoate + NAD+ <=> Acetoacetate + NADH + H+ (R01361, EC 1.1.1.30). Catalysed by 3-hydroxybutyrate dehydrogenase: AD006_22635.
5) From the product of step 3: Acetoacetate => Acetone. Reaction R01366. No gene is listed for this step.

Further reactions:
* Acetoacetate <=> Acetoacetyl-CoA. Succinyl-CoA + Acetoacetate <=> Succinate + Acetoacetyl-CoA (R00410, EC 2.8.3.5). Catalysed by 3-oxoacid CoA-transferase subunit A: AD006_29170, AD006_14740; 3-oxoacid CoA-transferase subunit B: AD006_29175, AD006_14735.
* Acetoacetate => Acetoacetyl-CoA. ATP + Acetoacetate + CoA <=> AMP + Diphosphate + Acetoacetyl-CoA (R01357, EC 6.2.1.16). Catalysed by acetoacetyl-CoA synthetase: AD006_07340, AD006_30785, AD006_04585, AD006_28320.
* Propan-2-ol <=> Acetone. Propan-2-ol + NAD+ <=> Acetone + NADH + H+ (R10703, EC 1.1.1.-). Catalysed by alcohol dehydrogenase: AD006_06585; NAD+-dependent secondary alcohol dehydrogenase Adh1: AD006_07625, AD006_05190.
* Succinate <=> Fumarate. Quinone + Succinate <=> Hydroquinone + Fumarate (R02164, EC 1.3.5.1). Catalysed by succinate dehydrogenase flavoprotein subunit: sdhA (AD006_25585), sdhA (AD006_25600); succinate dehydrogenase iron-sulfur subunit: AD006_25580, AD006_25595; succinate dehydrogenase cytochrome b subunit: AD006_25605.
* (R)-Malate <=> Pyruvate. (R)-Malate + NAD+ <=> Pyruvate + CO2 + NADH + H+ (R00215, EC 1.1.1.83). Catalysed by tartrate dehydrogenase/decarboxylase / D-malate dehydrogenase: AD006_02360.
* Pyruvate => (S)-2-Acetolactate. (S)-2-Acetolactate + CO2 <=> 2 Pyruvate (R00226, EC 2.2.1.6). Catalysed by acetolactate synthase I/II/III large subunit: AD006_29230, AD006_11625, AD006_21050, AD006_21950, AD006_23600; acetolactate synthase I/III small subunit: AD006_11630.
* (R)-Acetoin <=> (R,R)-Butane-2,3-diol. (R,R)-Butane-2,3-diol + NAD+ <=> (R)-Acetoin + NADH + H+ (R02946, EC 1.1.1.4). Catalysed by (R,R)-butanediol dehydrogenase / meso-butanediol dehydrogenase / diacetyl reductase: AD006_16715; meso-butanediol dehydrogenase / (S,S)-butanediol dehydrogenase / diacetyl reductase: AD006_21670, AD006_04335.
* Diacetyl => (R)-Acetoin. (R)-Acetoin + NAD+ <=> Diacetyl + NADH + H+ (R02855, EC 1.1.1.303). Catalysed by (R,R)-butanediol dehydrogenase / meso-butanediol dehydrogenase / diacetyl reductase: AD006_16715; meso-butanediol dehydrogenase / (S,S)-butanediol dehydrogenase / diacetyl reductase: AD006_21670, AD006_04335.
* Diacetyl => (S)-Acetoin. Diacetyl + NADH + H+ <=> (S)-Acetoin + NAD+ (R09078, EC 1.1.1.304). Catalysed by meso-butanediol dehydrogenase / (S,S)-butanediol dehydrogenase / diacetyl reductase: AD006_21670, AD006_04335; meso-butanediol dehydrogenase / (S,S)-butanediol dehydrogenase / diacetyl reductase: AD006_24895.
* (S)-Acetoin <=> (S,S)-Butane-2,3-diol. (S,S)-Butane-2,3-diol + NAD+ <=> (S)-Acetoin + NADH + H+ (R03707, EC 1.1.1.76). Catalysed by meso-butanediol dehydrogenase / (S,S)-butanediol dehydrogenase / diacetyl reductase: AD006_21670, AD006_04335; meso-butanediol dehydrogenase / (S,S)-butanediol dehydrogenase / diacetyl reductase: AD006_24895.
* Pyruvate => Acetyl-CoA. 2 Reduced ferredoxin + Acetyl-CoA + CO2 + 2 H+ <=> 2 Oxidized ferredoxin + Pyruvate + CoA (R01196, EC 1.2.7.11). Catalysed by 2-oxoglutarate/2-oxoacid ferredoxin oxidoreductase subunit alpha: AD006_08990; 2-oxoglutarate/2-oxoacid ferredoxin oxidoreductase subunit beta: AD006_08985.
* Butanal => Butanoyl-CoA. Butanal + CoA + NAD+ <=> Butanoyl-CoA + NADH + H+ (R01172, EC 1.2.1.10). Catalysed by acetaldehyde dehydrogenase: AD006_28730, AD006_28430.
* Crotonoyl-CoA <=> (S)-3-Hydroxybutanoyl-CoA. (S)-3-Hydroxybutanoyl-CoA <=> Crotonoyl-CoA + H2O (R03026, EC 4.2.1.150, 4.2.1.17). Catalysed by enoyl-CoA hydratase: AD006_08995, AD006_11245, AD006_20125; short-chain-enoyl-CoA hydratase: AD006_20170; 3-hydroxyacyl-CoA dehydrogenase / enoyl-CoA hydratase / 3-hydroxybutyryl-CoA epimerase: AD006_02565, AD006_31835.
* (S)-3-Hydroxybutanoyl-CoA <=> Acetoacetyl-CoA. (S)-3-Hydroxybutanoyl-CoA + NAD+ <=> Acetoacetyl-CoA + NADH + H+ (R01975, EC 1.1.1.35). Catalysed by 3-hydroxyacyl-CoA dehydrogenase / enoyl-CoA hydratase / 3-hydroxybutyryl-CoA epimerase: AD006_02565, AD006_31835.
* (S)-3-Hydroxybutanoyl-CoA <=> Acetoacetyl-CoA. (S)-3-Hydroxybutanoyl-CoA + NADP+ <=> Acetoacetyl-CoA + NADPH + H+ (R01976, EC 1.1.1.157). Catalysed by 3-hydroxybutyryl-CoA dehydrogenase: AD006_11080, AD006_02395.
* (S)-3-Hydroxybutanoyl-CoA <=> (R)-3-Hydroxybutanoyl-CoA (R03276, EC 5.1.2.3). Catalysed by 3-hydroxyacyl-CoA dehydrogenase / enoyl-CoA hydratase / 3-hydroxybutyryl-CoA epimerase: AD006_02565, AD006_31835.
* (R)-3-Hydroxybutanoyl-CoA <=> Acetoacetyl-CoA. (R)-3-Hydroxybutanoyl-CoA + NADP+ <=> Acetoacetyl-CoA + NADPH + H+ (R01977, EC 1.1.1.36). Catalysed by acetoacetyl-CoA reductase: AD006_27400.
* (R)-3-Hydroxybutanoyl-CoA <=> Crotonoyl-CoA. (R)-3-Hydroxybutanoyl-CoA <=> Crotonoyl-CoA + H2O (R03027, EC 4.2.1.55). Catalysed by 3-hydroxybutyryl-CoA dehydratase: AD006_00355.
* Crotonoyl-CoA => Butanoyl-CoA. Butanoyl-CoA + NADP+ <=> Crotonoyl-CoA + NADPH + H+ (R09738, EC 1.3.1.86). Catalysed by crotonyl-CoA reductase: AD006_11095.
* (R)-3-Hydroxybutanoyl-CoA <=> Poly-beta-hydroxybutyrate. n (R)-3-Hydroxybutanoyl-CoA <=> Poly-beta-hydroxybutyrate + n CoA (R04254, EC 2.3.1.304). Catalysed by poly[(R)-3-hydroxyalkanoate] polymerase subunit PhaC: AD006_22330, AD006_22565.
* Maleic acid <=> Fumarate (R01087, EC 5.2.1.1). Catalysed by maleate isomerase: AD006_24740, AD006_28005.
* meso-2,3-Butanediol <=> (S)-Acetoin. meso-2,3-Butanediol + NAD+ <=> (S)-Acetoin + NADH + H+ (R10504, EC 1.1.1.-). Catalysed by (R,R)-butanediol dehydrogenase / meso-butanediol dehydrogenase / diacetyl reductase: AD006_16715.
* meso-2,3-Butanediol <=> (R)-Acetoin. meso-2,3-Butanediol + NAD+ <=> (R)-Acetoin + NADH + H+ (R10505, EC 1.1.1.-). Catalysed by meso-butanediol dehydrogenase / (S,S)-butanediol dehydrogenase / diacetyl reductase: AD006_21670, AD006_04335; meso-butanediol dehydrogenase / (S,S)-butanediol dehydrogenase / diacetyl reductase: AD006_24895.
* Propane => Propan-2-ol. Propane + NADH + H+ + Oxygen <=> Propan-2-ol + NAD+ + H2O (R10702, EC 1.14.13.227). Catalysed by propane 2-monooxygenase large subunit: AD006_02655; propane 2-monooxygenase small subunit: AD006_02645; propane monooxygenase reductase component: AD006_02650; propane monooxygenase coupling protein: AD006_02640.
